Biosynthesis of siderophore group nonribosomal peptides - Pseudomonas aeruginosa LES431
KEGG pathway pael01053
Organism: Pseudomonas aeruginosa LES431 (Prokaryotes > Bacteria > other Gammaproteobacteria > Pseudomonas)
The steps and any description are KEGG's general ones. This genome's genes are matched to them by orthology.
Class: Metabolism > Metabolism of terpenoids and polyketides

Reactions:
Chorismate <=> Isochorismate (R01717, EC 5.4.4.2). Catalysed by salicylate biosynthesis isochorismate synthase: T223_03595.
2,3-Dihydroxybenzoate => Enterochelin. 6 ATP + 3 2,3-Dihydroxybenzoate + 3 L-Serine <=> Enterochelin + 6 AMP + 6 Diphosphate (R07644, EC 6.3.2.14). Catalysed by enterobactin synthetase component D / holo-[acyl-carrier protein] synthase: T223_21240.
Isochorismate => Salicylate. Isochorismate <=> Salicylate + Pyruvate (R06602, EC 4.2.99.21). Catalysed by isochorismate pyruvate lyase: T223_03600.

Other genes on the map:
/: holo-[acyl-carrier protein] synthase [EC:6.3.2.14 2.7.8.7]
T223_03610: pyochelin biosynthesis protein PchD [K12238; EC 6.2.1.61]
T223_03620: peptide synthetase [K12239; EC 6.2.1.69]
T223_03625: peptide synthetase [K12240; EC 6.2.1.69]
T223_03630: oxidoreductase [K12241]
